Phosphatidylethanolamine Biosynthesis PE(18:3(9Z,12Z,15Z)/14:1(9Z)) (SMP0166873, PW168542)

Organism: Rattus norvegicus
Category: Metabolite Pathway / Metabolic
Propagated by homology from SMP0015346

Description
Phosphatidylethanolamines (PE) are a class of phospholipids that incorporate a phosphoric acid headgroup into a diacylglycerol backbone. They are the second most abundant phospholipid in eukaryotic cell membranes, and contrary to phosphatidylcholine, it is concentrated with phosphatidylserine in the cell membrane's inner leaflet. In Homo sapiens, there exist two phosphatidylethanolamine biosynthesis pathways. In the visualization, all enzymes that are dark green in colour are membrane-localized. The first pathway synthesizes phosphatidylethanolamine from ethanolamine via the Kennedy pathway. First, the cytosol-localized enzyme choline/ethanolamine kinase catalyzes the conversion of choline into phosphocholine. Second, choline-phosphate cytidylyltransferase, localized to the endoplasmic reticulum membrane, catalyzes the conversion of phosphocholine to CDP-choline. Last, choline/ethanolaminephosphotransferase catalyzes phosphatidylcholine biosynthesis from CDP-choline. It requires either magnesium or manganese ions as cofactors. Phosphatidylethanolamine is also synthesized from phosphatidylserine at the mitochondrial inner membrane by phosphatidylserine decarboxylase. Phosphatidylserine, itself, is synthesized using a base-exchange reaction with phosphatidylcholine. This reaction is catalyzed by phosphatidylserine synthase which is located in the endoplasmic reticulum membrane.

Proteins
Choline/ethanolamine kinase; Choline-phosphate cytidylyltransferase B; PhosphatidylSerine SYnthase; Choline/EthanolaminePhosphoTransferase

Genes in the diagram
Etnk2, Pcyt1b, Ptdss1, Pisd, Selenoi

Metabolites
Adenosine diphosphate; Adenosine triphosphate; Carbon dioxide; CDP-ethanolamine; Choline; Cytidine monophosphate; Cytidine triphosphate; DG(18:3(9Z,12Z,15Z)/14:1(9Z)/0:0); Ethanolamine; Hydrogen Ion; L-Serine; O-Phosphoethanolamine; PC(18:3(9Z,12Z,15Z)/14:1(9Z)); PE(18:3(9Z,12Z,15Z)/14:1(9Z)); Phosphatidylcholine; PS(18:3(9Z,12Z,15Z)/14:1(9Z)); Pyrophosphate

Reactions among these elements
1. Ethanolamine + Adenosine triphosphate => O-Phosphoethanolamine + Adenosine diphosphate + Hydrogen Ion; catalyst: Choline/ethanolamine kinase (Chka)
2. CDP-ethanolamine + DG(18:3(9Z,12Z,15Z)/14:1(9Z)/0:0) => Cytidine monophosphate + PE(18:3(9Z,12Z,15Z)/14:1(9Z)); catalyst: Choline/ethanolaminephosphotransferase
3. PC(18:3(9Z,12Z,15Z)/14:1(9Z)) + L-Serine => Choline + PS(18:3(9Z,12Z,15Z)/14:1(9Z)); catalyst: Phosphatidylserine synthase
4. PS(18:3(9Z,12Z,15Z)/14:1(9Z)) => PE(18:3(9Z,12Z,15Z)/14:1(9Z)) + Carbon dioxide; catalyst: Phosphatidylserine decarboxylase

References
PMID 15057822, PMID 15632090, PMID 22673903